Phospholipid Biosynthesis CL(14:0/16:0/16:1(9Z)/14:0) (SMP0581350)

Organism: Escherichia coli (strain UTI89 / UPEC)
Category: Metabolite Pathway / Metabolic
Propagated by homology from SMP0001052

Summary:
Phospholipids are membrane components in E. coli. The major phospholipids of E. coli are phosphatidylethanolamine, phosphatidylglycerol, and cardiolipin. All phospholipids contain sn-glycerol-3-phosphate esterified with fatty acids at the sn-1 and sn-2 positions. The reaction starts from a glycerone phosphate (dihydroxyacetone phosphate) produced in glycolysis. The glycerone phosphate is transformed into an sn-glycerol 3-phosphate (glycerol 3 phosphate) by NADPH-driven glycerol-3-phosphate dehydrogenase. sn-Glycerol 3-phosphate is transformed to a 1-acyl-sn-glycerol 3-phosphate (lysophosphatidic acid). This can be achieved by an sn-glycerol-3-phosphate acyltransferase that interacts either with a long-chain acyl-CoA or with an acyl-[acp]. The 1-acyl-sn-glycerol 3-phosphate is transformed into a 1,2-diacyl-sn-glycerol 3-phosphate (phosphatidic acid) through a 1-acylglycerol-3-phosphate O-acyltransferase. This compound is then converted into a CPD-diacylglycerol through a CTP phosphatidate cytididyltransferase. CPD-diacylglycerol can be transformed either into an L-1-phosphatidylserine or an L-1-phosphatidylglycerol-phosphate through a phosphatidylserine synthase or a phosphatidylglycerophosphate synthase, respectively. The L-1-phosphatidylserine transforms into L-1-phosphatidylethanolamine through a phosphatidylserine decarboxylase. On the other hand, L-1-phosphatidylglycerol-phosphate gets transformed into an L-1-phosphatidyl-glycerol through a phosphatidylglycerophosphatase. These 2 products combine to produce a cardiolipin and an ethanolamine. The L-1 phosphatidyl-glycerol can also interact with cardiolipin synthase resulting in a glycerol and a cardiolipin.

Proteins:
CDP-diacylglycerol--glycerol-3-phosphate 3-phosphatidyltransferase (pgsA, Q1RAM8); Phosphoglucosamine mutase; Glycerol-3-phosphate acyltransferase; Cardiolipin synthase C; Phosphatidylglycerophosphatase A; Cardiolipin synthase B; Cardiolipin synthase A; Pyruvate dehydrogenase

Genes in the diagram:
glmM, plsB, ynbB, ymdC, cysP, ybjG, pgpA, ybhO, clsA

Metabolites:
acyl-[acp] ; a holo-[acyl-carrier protein]; Carbon dioxide; CDP-DG(14:0/16:0); CDP-DG(16:1(9Z)/14:0); CL(14:0/16:0/16:1(9Z)/14:0); Coenzyme A; Cytidine monophosphate; Cytidine triphosphate; Dihydroxyacetone phosphate; diphosphate; Ethanolamine; Glycerol; Glycerol 3-phosphate; Hydrogen Ion; L-Serine; LysoPA(14:0/0:0); NADP; NADPH; PA(14:0/16:0); PE(14:0/16:0); PG(14:0/16:0); PG(16:1(9Z)/14:0); PGP(16:1(9Z)/14:0); Phosphate; phosphatidate; Protein; PS(14:0/16:0); Pyrophosphate; Tetradecanoyl-CoA ; Thiosulfate; Water

Reactions among these elements:
1. acyl-[acp]  + Glycerol 3-phosphate => a holo-[acyl-carrier protein] + LysoPA(14:0/0:0); catalyst: glycerol-3-phosphate acyltransferase
2. PG(16:1(9Z)/14:0) + PE(14:0/16:0) => Ethanolamine + CL(14:0/16:0/16:1(9Z)/14:0); catalyst: cardiolipin synthase c
3. Tetradecanoyl-CoA  + Glycerol 3-phosphate => Coenzyme A + LysoPA(14:0/0:0); catalyst: Glycerol-3-phosphate acyltransferase, glycerol-3-phosphate acyltransferase

References:
PMID 10074094, PMID 6251087, PMID 6997313, PMID 16585510